AGORA2 Escherichia coli AI27: Geraniol degradation
Organism: Escherichia coli AI27
4 reactions and 9 genes.

- Geranyl diphosphate + H2O ⇌ (3R)-Linalool + Diphosphate in the cytosol. geranyl-diphosphate diphosphate-lyase [(3R)-linalool-forming], encoded by ECAI27_RS19295 or WP_000424181.1.
- H2O + NAD+ + trans-Citral ⇌ Geranic acid + 2 H+ + NADH in the cytosol. geranial:NAD+ oxidoreductase, encoded by WP_001289183.1 or WP_000799956.1 or ECAI27_RS10810.
- 3-Hydroxy-5-methylhex-4-enoyl-CoA + NAD+ ⇌ 5-Methyl-3-oxo-4-hexenoyl-CoA + H+ + NADH in the cytosol. 3-hydroxy-5-methylhex-4-enoyl-CoA:NAD+ oxidoreductase, encoded by ECAI27_RS06005 or ECAI27_RS02440.
- 3-Hydroxy-3-(4-methylpent-3-en-1-yl)glutaryl-CoA ⇌ 7-Methyl-3-oxo-6-octenoyl-CoA + Acetate in the cytosol. 3-hydroxy-3-(4-methylpent-3-en-1-yl)glutaryl-CoA acetate-lyase, encoded by WP_000224714.1 or ECAI27_RS14140.